Inositol phosphate metabolism in an organism or community that the file does not name
Subsystem of SRR9205712.asm1 (Gibbons-Lab/2021_microbiome_course_data), a genome-scale metabolic model of an organism or community that the file does not name. It holds 3 reactions and 3 genes.
The model file names no subsystems; reactions are grouped by the subsystem or pathway that their identifiers have in BiGG, VMH, KEGG or MetaCyc, so a group may be only a fragment of its pathway.

1. Myo Inositol 1 phosphate synthase (MI1PS), EC 5.5.1.4
   D-Glucose 6-phosphate → 1D-myo-Inositol 1-phosphate  (cytosol)
   Genes: k141_118_13 or k141_5_202

2. 1D-myo-inositol-3-phosphate lyase (isomerizing) (MI3PS), EC 5.5.1.4
   D-Glucose 6-phosphate ⇌ 1D-myo-Inositol 3-phosphate  (cytosol)
   Genes: k141_5_202

3. 1D-myo-Inositol 3-phosphate phosphohydrolase (MI3PP), EC 3.1.3.25
   H2O + 1D-myo-Inositol 3-phosphate → Myo-Inositol + Phosphate  (cytosol)
   Genes: k141_3_388